One subsystem of HOT1A3_2OrMore_gapfill_model_SEED_model (wosnat/HOT1A3-model), a genome-scale metabolic model of an organism or community that the file does not name: 4 reactions and 6 genes.
The model file names no subsystems; reactions are grouped by the subsystem or pathway that their identifiers have in BiGG, VMH, KEGG or MetaCyc, so a group may be only a fragment of its pathway.

reaction | equation | compartment | EC | gene rule | PMID
(5-Glutamyl)-peptide:amino-acid 5-glutamyltransferase | Leukotriene C4 + Amino acid <=> LTD4 + 5-L-Glutamyl amino acid | cytosol_0 | 2.3.2.2 | ACZ81_RS11015 or ACZ81_RS02395 or ACZ81_RS01825 | -
7E 9E 11Z 14Z 5S 6S 5 6 Epoxyicosa 7 9 11 14 tetraenoate hydrolase | H2O + LTA4 <=> Leukotriene B4 | cytosol_0 | 3.3.2.6 | ACZ81_RS04100 | -
Glutathione: 15-HPETE oxidoreductase | 2 GSH + 15(S)-HPETE <=> H2O + Oxidized glutathione + 15(S)-HETE | cytosol_0 | 1.11.1.9 | ACZ81_RS09940 or ACZ81_RS11035 | -
Glutathione: 5-HPETE oxidoreductase | 2 GSH + 5(S)-HPETE <=> H2O + Oxidized glutathione + 5-HETE | cytosol_0 | 1.11.1.9 | ACZ81_RS09940 or ACZ81_RS11035 | -

Genes: ACZ81_RS11015, ACZ81_RS02395, ACZ81_RS01825, ACZ81_RS04100, ACZ81_RS09940, ACZ81_RS11035

Subsystem: Arachidonic acid metabolism